Mycoplasmoidaceae_MAG_06_testmultiplegenomes (TheMEMOLab/SalmonMicrobialGenomeAtlas_SMGA): Nucleotide salvage pathway
Organism: an organism or community that the file does not name
4 reactions and 3 genes.

1. Adenine Phosphoribosyltransferase, EC 2.4.2.7, 2.4.2.8
   Adenine + 5-Phospho-alpha-D-ribose 1-diphosphate → AMP + Diphosphate  (cytosol)
   Genes: Mycoplasmoidaceae_MAG_06__testmultiplegenomes.RAST.CDS.406

2. Guanine Phosphoribosyltransferase, EC 2.4.2.22, 2.4.2.7, 2.4.2.8
   Guanine + 5-Phospho-alpha-D-ribose 1-diphosphate → GMP + Diphosphate  (cytosol)
   Genes: Mycoplasmoidaceae_MAG_06__testmultiplegenomes.RAST.CDS.1177

3. Hypoxanthine Phosphoribosyltransferase (Hypoxanthine), EC 2.4.2.8
   Hypoxanthine + 5-Phospho-alpha-D-ribose 1-diphosphate → IMP + Diphosphate  (cytosol)
   Genes: Mycoplasmoidaceae_MAG_06__testmultiplegenomes.RAST.CDS.1177

4. uracil phosphoribosyltransferase, EC 2.4.2.9
   5-Phospho-alpha-D-ribose 1-diphosphate + uracil → Diphosphate + UMP  (cytosol)
   Genes: Mycoplasmoidaceae_MAG_06__testmultiplegenomes.RAST.CDS.394